Peptidoglycan biosynthesis in Ruminococcaceae bacterium P7
Subsystem of 1200751.0 (lanl/friendlyNets), a genome-scale metabolic model of Ruminococcaceae bacterium P7. It holds 7 reactions and 5 genes.
The model file names no subsystems; reactions are grouped by the subsystem or pathway that their identifiers have in BiGG, VMH, KEGG or MetaCyc, so a group may be only a fragment of its pathway.

- UDP-N-acetylmuramoyl-L-alanyl-gamma-D-glutamyl-L-lysine + ATP + Ala-Ala → ADP + Phosphate + H+ + UDPMurAc(oyl-L-Ala-D-gamma-Glu-L-Lys-D-Ala-D-Ala) in the cytosol. UDP-N-acetylmuramoyl-L-alanyl-D-glutamyl-L-lysine:alanyl-D-alanine (EC 6.3.2.10), encoded by SCX28930.1.
- Undecaprenylphosphate + UDPMurAc(oyl-L-Ala-D-gamma-Glu-L-Lys-D-Ala-D-Ala) ⇌ MurAc(oyl-L-Ala-D-gamma-Glu-L-Lys-D-Ala-D-Ala)-diphospho- undecaprenol + UMP in the cytosol. UDPMurAc(oyl-L-Ala-D-gamma-Glu-L-Lys-D-Ala-D-Ala):undecaprenyl-phosphate phospho-N-acetylmuramoyl-pentapeptide-transferase (EC 2.7.8.13), encoded by SCX21650.1.
- UDP-N-acetylmuramoyl-L-alanyl-D-glutamyl-6-carboxy-L-lysyl-D-alanyl- D-alanine + Undecaprenylphosphate ⇌ UMP + Undecaprenyl-diphospho-N-acetylmuramoyl-L-alanyl-D-glutamyl-meso-2-6-diaminopimeloyl-D-alanyl-D-alanine in the cytosol. UDP-N-acetylmuramoyl-L-alanyl-gamma-D-glutamyl-meso-2,6-diaminopimeloyl-D-alanyl-D-alanine:undecaprenyl-phosphate phospho-N-acetylmuramoyl-pentapeptide-transferase (EC 2.7.8.13), encoded by SCX21650.1.
- UDP-N-acetylglucosamine + Undecaprenyl-diphospho-N-acetylmuramoyl-L-alanyl-D-glutamyl-meso-2-6-diaminopimeloyl-D-alanyl-D-alanine ⇌ UDP + Undecaprenyl-diphospho-N-acetylmuramoyl--N-acetylglucosamine-L-ala-D-glu-meso-2-6-diaminopimeloyl-D-ala-D-ala in the cytosol. UDP-N-acetyl-D-glucosamine:undecaprenyl-diphospho-N-acetylmuramoyl-L-alanyl-gamma-D-glutamyl-meso-2,6-diaminopimeloyl-D-alanyl-D-alanine 4-beta-N-acetylglucosaminlytransferase (EC 2.4.1.227), encoded by SCX21665.1.
- UDP-N-acetylglucosamine + MurAc(oyl-L-Ala-D-gamma-Glu-L-Lys-D-Ala-D-Ala)-diphospho- undecaprenol ⇌ UDP + Undecaprenyl-diphospho-N-acetylmuramoyl-(N-acetylglucosamine)-L-alanyl-gamma-D-glutamyl-L-lysyl-D-alanyl-D-alanine in the cytosol. UDP-N-acetyl-D-glucosamine:N-acetyl-alpha-D-muramyl(oyl-L-Ala-gamma-D-Glu-L-Lys-D-Ala-D-Ala)-diphosphoundecaprenol 4-beta-N-acetylglucosaminlytransferase (EC 2.4.1.227), encoded by SCX21665.1.
- Undecaprenyl-diphospho-N-acetylmuramoyl-(N-acetylglucosamine)-L-alanyl-gamma-D-glutamyl-L-lysyl-D-alanyl-D-alanine + ATP + NH3 → Undecaprenyl-diphospho-N-acetylmuramoyl-(N-acetylglucosamine)-L-alanyl-D-isoglutaminyl-L-lysyl-D-alanyl-D-alanine + ADP + Phosphate + H+ in the cytosol. Undecaprenyl-diphospho-N-acetylmuramoyl-(N-acetylglucosamine)-L-alanyl-gamma-D-glutamyl-L-lysyl-D-alanyl-D-alanine:ammonia ligase (ADP-forming) (EC 6.3.5.-), encoded by SCX28491.1.
- H2O + Bactoprenyl diphosphate → Phosphate + 2 H+ + Undecaprenylphosphate in the cytosol. Undecaprenyl-diphosphate phosphohydrolase (EC 3.6.1.27), encoded by SCX18559.1.